Nonribosomal peptide structures - Polaribacter sp. BM10
KEGG pathway pola01054
Organism: Polaribacter sp. BM10 (Prokaryotes > Bacteria > Bacteroidota > Polaribacter)
The steps and any description are KEGG's general ones. This genome's genes are matched to them by orthology.
Class: Metabolism > Metabolism of terpenoids and polyketides

Genes
* BXQ17_02430: hypothetical protein [K01779; EC 5.1.1.13]
